cleanWorkspace (franciscozorrilla/Chalmers-iGEM2018): Cholesterol biosynthesis 1 (Bloch pathway)
Organism: an organism or community that the file does not name
30 reactions.

1. HMR_1440, EC 1.1.1.34
   2 H+ + HMG-CoA + 2 NADPH -> (R)-mevalonate + CoA + 2 NADP+  (system)

2. HMR_1445, EC 2.7.1.36
   (R)-mevalonate + ATP -> (R)-5-phosphomevalonate + ADP  (system)

3. HMR_1448, EC 2.7.4.2
   (R)-5-phosphomevalonate + ATP <-> (R)-5-diphosphomevalonate + ADP  (system)

4. HMR_1451, EC 4.1.1.33
   (R)-5-diphosphomevalonate + ATP -> ADP + CO2 + isopentenyl-pPP + phosphate  (system)

5. HMR_1454, EC 5.3.3.2
   isopentenyl-pPP -> dimethylallyl-PP  (system)

6. HMR_1457, EC 2.5.1.1, 2.5.1.10, 2.5.1.29
   dimethylallyl-PP + isopentenyl-pPP -> geranyl-PP + PPi  (system)

7. HMR_1460, EC 2.5.1.1, 2.5.1.10, 2.5.1.29
   geranyl-PP + isopentenyl-pPP -> farnesyl-PP + PPi  (system)

8. Farnesyl-Diphosphate:Farnesyl-Diphosphate Farnesyltransferase, EC 2.5.1.21
   2 farnesyl-PP <-> PPi + presqualene-PP  (system)

9. Presqualene-Diphosphate Diphosphate-Lyase (Reducing, Squalene-Forming), EC 2.5.1.21
   H+ + NADPH + presqualene-PP -> NADP+ + PPi + squalene  (system)

10. HMR_1470, EC 1.14.13.132
   H+ + NADPH + oxygen + squalene -> H2O + NADP+ + squalene 2,3-oxide  (system)

11. HMR_1473, EC 5.4.99.7
   squalene 2,3-oxide -> lanosterol  (system)

12. Sterol 14Alpha-Demethylase, EC 1.14.13.70
   H+ + lanosterol + NADPH + oxygen -> 4,4-dimethyl-14alpha-hydroxymethyl-5alpha-cholesta-8,24-dien-3beta-ol + H2O + NADP+  (system)

13. Sterol 14Alpha-Demethylase, EC 1.14.13.70
   4,4-dimethyl-14alpha-hydroxymethyl-5alpha-cholesta-8,24-dien-3beta-ol + H+ + NADPH + oxygen -> 4,4-dimethyl-14alpha-formyl-5alpha-cholesta-8,24-dien-3beta-ol + 2 H2O + NADP+  (system)

14. Sterol 14Alpha-Demethylase, EC 1.14.13.70
   4,4-dimethyl-14alpha-formyl-5alpha-cholesta-8,24-dien-3beta-ol + H+ + NADPH + oxygen -> 4,4-dimethyl-5alpha-cholesta-8,14,24-trien-3beta-ol + formate + H2O + NADP+  (system)

15. HMR_1484, EC 1.3.1.70
   4,4-dimethyl-5alpha-cholesta-8,14,24-trien-3beta-ol + H+ + NADPH -> 14-demethyllanosterol + NADP+  (system)

16. Methylsterol Monooxygenase, EC 1.14.13.72
   14-demethyllanosterol + H+ + NADPH + oxygen -> 4alpha-hydroxymethyl-4beta-methyl-5alpha-cholesta-8,24-dien-3beta-ol + H2O + NADP+  (system)

17. Methylsterol Monooxygenase, EC 1.14.13.72
   4alpha-hydroxymethyl-4beta-methyl-5alpha-cholesta-8,24-dien-3beta-ol + H+ + NADPH + oxygen -> 4alpha-formyl-4beta-methyl-5alpha-cholesta-8,24-dien-3beta-ol + 2 H2O + NADP+  (system)

18. Methylsterol Monooxygenase, EC 1.14.13.72
   4alpha-formyl-4beta-methyl-5alpha-cholesta-8,24-dien-3beta-ol + H+ + NADPH + oxygen -> 4alpha-carboxy-4beta-methyl-5alpha-cholesta-8,24-dien-3beta-ol + H2O + NADP+  (system)

19. 3Beta-Hydroxysteroid-4Alpha-Carboxylate 3-Dehydrogenase (Decarboxylating), EC 1.1.1.170
   4alpha-carboxy-4beta-methyl-5alpha-cholesta-8,24-dien-3beta-ol + NADP+ -> 3-keto-4-methylzymosterol + CO2 + H+ + NADPH  (system)

20. 3Beta-Hydroxysteroid 3-Dehydrogenase, EC 1.1.1.270
   3-keto-4-methylzymosterol + H+ + NADPH -> 4alpha-methylzymosterol + NADP+  (system)

21. Methylsterol Monooxygenase, EC 1.14.13.72
   4alpha-methylzymosterol + H+ + NADPH + oxygen -> 4alpha-hydroxymethyl-5alpha-cholesta-8,24-dien-3beta-ol + H2O + NADP+  (system)

22. Methylsterol Monooxygenase, EC 1.14.13.72
   4alpha-hydroxymethyl-5alpha-cholesta-8,24-dien-3beta-ol + H+ + NADPH + oxygen -> 4alpha-formyl-5alpha-cholesta-8,24-dien-3beta-ol + 2 H2O + NADP+  (system)

23. Methylsterol Monooxygenase, EC 1.14.13.72
   4alpha-formyl-5alpha-cholesta-8,24-dien-3beta-ol + H+ + NADPH + oxygen -> 4alpha-carboxy-5alpha-cholesta-8,24-dien-3beta-ol + H2O + NADP+  (system)

24. 3Beta-Hydroxysteroid-4Alpha-Carboxylate 3-Dehydrogenase (Decarboxylating), EC 1.1.1.170
   4alpha-carboxy-5alpha-cholesta-8,24-dien-3beta-ol + NADP+ -> 5alpha-cholesta-8,24-dien-3-one + CO2 + H+ + NADPH  (system)

25. 3Beta-Hydroxysteroid 3-Dehydrogenase, EC 1.1.1.270
   5alpha-cholesta-8,24-dien-3-one + H+ + NADPH -> NADP+ + zymosterol  (system)

26. HMR_1512, EC 5.3.3.5
   zymosterol -> 5alpha-cholesta-7,24-dien-3beta-ol  (system)

27. HMR 1516, EC 1.14.21.6
   5alpha-cholesta-7,24-dien-3beta-ol + H+ + NADPH + oxygen -> 7-dehydrodesmosterol + 2 H2O + NADP+  (system)

28. HMR_1519, EC 1.3.1.21
   7-dehydrodesmosterol + H+ + NADPH -> desmosterol + NADP+  (system)

29. HMR_1526, EC 1.3.1.72
   desmosterol + H+ + NADPH -> cholesterol + NADP+  (system)

30. HMR_1496, EC 1.1.1.170
   4alpha-carboxy-4beta-methyl-5alpha-cholesta-8,24-dien-3beta-ol + NAD+ -> 3-keto-4-methylzymosterol + CO2 + H+ + NADH  (system)